Glycolysis / Gluconeogenesis in Enterococcus casseliflavus EC20
Subsystem of EMBL GEMs Enterococcus casseliflavus EC20, a genome-scale metabolic model of Enterococcus casseliflavus EC20. It holds 22 reactions and 34 genes.
The model file names no subsystems; reactions are grouped by the subsystem or pathway that their identifiers have in BiGG, VMH, KEGG or MetaCyc, so a group may be only a fragment of its pathway.

1. Alcohol dehydrogenase (ethanol, NADP) (ALCD2y), EC 1.1.1.1, 1.1.1.184, 1.1.1.2
   Ethanol + NADP+ ⇌ Acetaldehyde + H+ + NADPH  (cytosol)
   Genes: WP_015509288.1

2. Enolase (ENO), EC 4.2.1.11
   D-Glycerate 2-phosphate ⇌ H2O + Phosphoenolpyruvate  (cytosol)
   Genes: WP_005228686.1

3. Pyruvate kinase (PYK), EC 2.7.1.40
   ADP + H+ + Phosphoenolpyruvate → ATP + Pyruvate  (cytosol)
   Genes: pyk [WP_005229179_1]

4. L-lactate dehydrogenase (LDH_L), EC 1.1.1.27
   L-Lactate + NAD+ ⇌ H+ + NADH + Pyruvate  (cytosol)
   Genes: P0G38_RS01325 [WP_005230720_1]

5. Pyruvate dehydrogenase (PDH), EC 2.3.1.12
   CoA + NAD+ + Pyruvate → Acetyl-CoA + CO2 + NADH  (cytosol)
   Genes: (P0G38_RS07610 [WP_005230047_1] and lpdA [WP_005230052_1] and P0G38_RS07615 [WP_015509880_1]) or (P0G38_RS07610 [WP_005230047_1] and lpdA [WP_005230052_1] and pdhA [WP_005231936_1] and P0G38_RS07615 [WP_015509880_1])

6. Glycine-cleavage complex (GCCc), EC 1.8.1.4
   NAD+ + Dihydrolipolprotein → H+ + NADH + Lipoylprotein  (cytosol)
   Genes: lpdA [WP_005230052_1]

7. Phosphoglycerate mutase (PGM), EC 5.4.2.12
   D-Glycerate 2-phosphate ⇌ 3-Phospho-D-glycerate  (cytosol)
   Genes: gpmA [WP_005226871_1] or WP_015509842.1 or P0G38_RS06590 [WP_015509969_1] or WP_015510314.1

8. Phosphoglycerate kinase (PGK), EC 2.7.2.3
   3-Phospho-D-glycerate + ATP ⇌ 3-Phospho-D-glyceroyl phosphate + ADP  (cytosol)
   Genes: P0G38_RS04105 [WP_005234355_1]

9. Glyceraldehyde-3-phosphate dehydrogenase (GAPD), EC 1.2.1.59
   Glyceraldehyde 3-phosphate + NAD+ + Phosphate ⇌ 3-Phospho-D-glyceroyl phosphate + H+ + NADH  (cytosol)
   Genes: gap [WP_005226174_1] or WP_005228677.1

10. Fructose 6-phosphate aldolase (F6PA), EC 4.1.2
   D-Fructose 6-phosphate ⇌ Dihydroxyacetone + Glyceraldehyde 3-phosphate  (cytosol)
   Genes: WP_015510341.1

11. Fructose-bisphosphate aldolase (FBA), EC 4.1.2.13
   D-Fructose 1,6-bisphosphate ⇌ Dihydroxyacetone phosphate + Glyceraldehyde 3-phosphate  (cytosol)
   Genes: WP_005227902.1 or P0G38_RS02990 [WP_005228297_1] or WP_015510352.1

12. Triose-phosphate isomerase (TPI), EC 5.3.1.1
   Dihydroxyacetone phosphate ⇌ Glyceraldehyde 3-phosphate  (cytosol)
   Genes: WP_010749804.1 or WP_015510444.1

13. Fructose-bisphosphatase (FBP), EC 3.1.3.11
   D-Fructose 1,6-bisphosphate + H2O → D-Fructose 6-phosphate + Phosphate  (cytosol)
   Genes: WP_015508724.1

14. Phosphofructokinase (PFK), EC 2.7.1.11
   ATP + D-Fructose 6-phosphate → ADP + D-Fructose 1,6-bisphosphate + H+  (cytosol)
   Genes: pfkA [WP_005229169_1]

15. Glucose-6-phosphate isomerase (PGI), EC 5.3.1.9
   D-Glucose 6-phosphate ⇌ D-Fructose 6-phosphate  (cytosol)
   Genes: WP_015510103.1

16. Glucose-6-phosphate phosphatase (G6PP), EC 3.1.3.9
   D-Glucose 6-phosphate + H2O → D-Glucose + Phosphate  (cytosol)
   Genes: WP_015509304.1

17. Hexokinase (D-glucose:ATP) (HEX1), EC 2.7.1.2
   ATP + D-Glucose → ADP + D-Glucose 6-phosphate + H+  (cytosol)
   Genes: P0G38_RS05745 [WP_005229395_1] or WP_015509077.1 or WP_015510297.1

18. 1,4-alpha-glucan branching enzyme (glycogen -> bglycogen) (GLBRAN2), EC 2.4.1.18
   Glycogen → Branching glycogen  (cytosol)
   Genes: WP_050979039.1

19. Glycogen debranching enzyme (bglycogen -> glycogen) (GLDBRAN2), EC 2.4.1.18
   Branching glycogen → Glycogen  (cytosol)

20. Glycogen phosphorylase (GLCP)
   Glycogen + Phosphate → D-Glucose 1-phosphate  (cytosol)
   Genes: WP_015509994.1 or WP_050979039.1

21. Glucose-1-phosphate adenylyltransferase (GLGC), EC 2.7.7.27
   ATP + D-Glucose 1-phosphate + H+ → ADPglucose + Diphosphate  (cytosol)
   Genes: WP_015509515.1 or P0G38_RS06400 [WP_016610807_1] or WP_017144396.1

22. Glycogen synthase (ADPGlc) (GLCS1), EC 2.4.1.21
   ADPglucose → ADP + Glycogen + H+  (cytosol)
   Genes: WP_015509995.1

Genes: WP_015509288.1, WP_005228686.1, WP_015510341.1, WP_005227902.1, P0G38_RS02990, WP_015510352.1, WP_015508724.1, WP_015509304.1, gap, WP_005228677.1, lpdA, WP_050979039.1, WP_015509994.1, WP_015509995.1, WP_015509515.1, P0G38_RS06400, WP_017144396.1, P0G38_RS05745, WP_015509077.1, WP_015510297.1, P0G38_RS01325, P0G38_RS07610, P0G38_RS07615, pdhA, pfkA, WP_015510103.1, P0G38_RS04105, gpmA, WP_015509842.1, P0G38_RS06590, WP_015510314.1, pyk, WP_010749804.1, WP_015510444.1